One subsystem of AGORA2 Streptococcus agalactiae STIR CD 28, a genome-scale metabolic model of Streptococcus agalactiae STIR CD 28, version 2.01: 14 reactions and 16 genes.

1. 5aizc decarboxylase, EC 4.1.1.21
   5-amino-1-(5-phospho-D-ribosyl)imidazole-4-carboxylate + H+ → 5-amino-1-(5-phospho-D-ribosyl)imidazole + CO2  (cytosol)
   Genes: (SAG0132_RS111865 and SAG0132_RS111860) or SAG0132_RS111865 or SAG0132_RS111860

2. 5-Hydroxyisourate amidohydrolase
   5-Hydroxyisourate + H2O ⇌ 5-Hydroxy-2-oxo-4-ureido-2,5-dihydro-1H-imidazole-5-carboxylate + H+  (cytosol)
   Genes: SAG0132_RS111335 or WP_000275473.1

3. Adenosine Deaminase, EC 3.5.4.4
   Adenosine + H2O + H+ → Inosine + Ammonium  (cytosol)
   Genes: SAG0132_RS119830 or WP_000189641.1

4. Purine-Nucleoside Phosphorylase (Inosine), EC 2.4.2.1, 2.4.2.15
   Inosine + phosphate ⇌ Hypoxanthine + alpha-D-Ribose 1-phosphate  (cytosol)
   Genes: (SAG0132_RS118540 or SAG0132_RS118550) or (WP_000173383.1 or deoD [WP_000022113.1])

5. Purine-Nucleoside Phosphorylase (Deoxyinosine), EC 2.4.2.1, 2.4.2.4
   Deoxyinosine + phosphate ⇌ 2-Deoxy-D-ribose 1-phosphate + Hypoxanthine  (cytosol)
   Genes: (SAG0132_RS118540 or SAG0132_RS118550) or (deoD [WP_000022113.1] or WP_000173383.1)

6. Purine-Nucleoside Phosphorylase (Deoxyadenosine), EC 2.4.2.1
   2-deoxyadenosine + phosphate ⇌ 2-Deoxy-D-ribose 1-phosphate + Adenine  (cytosol)
   Genes: (SAG0132_RS118550 or SAG0132_RS118540) or (deoD [WP_000022113.1] or WP_000173383.1)

7. Purine-Nucleoside Phosphorylase (Deoxyguanosine), EC 2.4.2.1, 2.4.2.4
   Deoxyguanosine + phosphate ⇌ 2-Deoxy-D-ribose 1-phosphate + Guanine  (cytosol)
   Genes: (SAG0132_RS118550 or SAG0132_RS118540) or (WP_000173383.1 or deoD [WP_000022113.1])

8. Guanine Deaminase, EC 3.5.4.3
   Guanine + H2O + H+ → Ammonium + Xanthine  (cytosol)
   Genes: WP_000189641.1 or SAG0132_RS119830

9. Xanthine hydrolysis
   H2O + Xanthine ⇌ 5-Ureido-4-imidazole carboxylate + H+  (cytosol)
   Genes: SAG0132_RS119650

10. xanthine phosphoribosyltransferase, EC 2.4.2.22, 2.4.2.8
   5-Phospho-alpha-D-ribose 1-diphosphate + Xanthine → Diphosphate + Xanthosine 5-phosphate  (cytosol)
   Genes: (hpt [WP_000892188.1] or SAG0132_RS119465) or (QOR44_RS05425 [WP_000770389.1] or SAG0132_RS111510)

11. Purine-Nucleoside Phosphorylase (Guanosine), EC 2.4.2.1, 2.4.2.15
   Guanosine + phosphate ⇌ Guanine + alpha-D-Ribose 1-phosphate  (cytosol)
   Genes: (SAG0132_RS118550 or SAG0132_RS118540) or (deoD [WP_000022113.1] or WP_000173383.1)

12. Purine nucleoside:orthophosphate ribosyltransferase
   Nebularine + phosphate ⇌ Purine + alpha-D-Ribose 1-phosphate  (cytosol)
   Genes: WP_000173383.1 or deoD [WP_000022113.1]

13. N-Formiminoglycine hydroxylase
   N-Formimidoylglycine ⇌ 4-Imidazolone + H2O + H+  (cytosol)
   Genes: SAG0132_RS119650

14. 5-Nucleotidase (IMP), EC 3.1.3.5, 3.1.3.99
   H2O + IMP → Inosine + phosphate  (cytosol)
   Genes: SAG0132_RS113920

Genes: SAG0132_RS111865, SAG0132_RS111860, SAG0132_RS111335, WP_000275473.1, SAG0132_RS119830, WP_000189641.1, SAG0132_RS119650, SAG0132_RS113920, WP_000173383.1, deoD, SAG0132_RS118550, SAG0132_RS118540, hpt, SAG0132_RS119465, QOR44_RS05425, SAG0132_RS111510

Subsystem: Purine catabolism